1840518.6 (emmamglass/bacterialvaginosis_interactions): Riboflavin metabolism
Organism: Gardnerella sp. 30-4
4 reactions and 3 genes.
The model file names no subsystems; reactions are grouped by the subsystem or pathway that their identifiers have in BiGG, VMH, KEGG or MetaCyc, so a group may be only a fragment of its pathway.
The model names genes by KEGG entries, such as lbw:C3V36_08805. These are probably homologs, not this organism's own genes.

1. 5-amino-6-(5-phosphoribitylamino)uracil phosphatase (rxn31834_c), EC 3.1.3.-, 3.1.3.104
   5-Amino-6--5-phosphoribitylaminouracil + H2O → 4--1-D-Ribitylamino-5-aminouracil + Phosphate  (cytosol)
   Genes: lbw:C3V36_08805

2. ATP:riboflavin 5'-phosphotransferase (rxn32424_c), EC 2.7.1.26
   Riboflavin + ATP ⇌ ADP + FMN  (cytosol)
   Genes: gva:HMPREF0424_0288 or sbr:SY1_23010

3. ATP:FMN adenylyltransferase (rxn33129_c), EC 2.7.7.2
   ATP + FMN → FAD + PPi  (cytosol)
   Genes: gva:HMPREF0424_0288 or sbr:SY1_23010

4. FAD nucleotidohydrolase (rxn00121_c), EC 3.6.1.18, 3.6.1.9
   FAD + H2O → FMN + AMP + 2 H+  (cytosol)